Nucleotide Metabolism in an organism or community that the file does not name
Subsystem of P1_D10 (Mvgnu/glyclact), a genome-scale metabolic model of an organism or community that the file does not name. It holds 6 reactions and 4 genes.
The model file names no subsystems; reactions are grouped by the subsystem or pathway that their identifiers have in BiGG, VMH, KEGG or MetaCyc, so a group may be only a fragment of its pathway.

reaction | equation | compartment | EC | gene rule | PMID
CTP synthase  NH3 | ATP + Ammonium + UTP → ADP + CTP + 2 H+ + Phosphate | cytosol | 6.3.4.2 | AAFPMBHG_04105 | -
Deoxyribokinase | ATP + Deoxyribose → 2-Deoxy-D-ribose 5-phosphate + ADP + H+ | cytosol | - | AAFPMBHG_00539 | -
Deoxyuridine phosphorylase | Deoxyuridine + Phosphate ⇌ 2-Deoxy-D-ribose 1-phosphate + Uracil | cytosol | - | - | -
Purine-nucleoside phosphorylase (Deoxyguanosine) | Deoxyguanosine + Phosphate ⇌ 2-Deoxy-D-ribose 1-phosphate + Guanine | cytosol | - | - | -
Glutamyl-tRNA synthetase | ATP + L-Glutamate + TRNA (Glu) → AMP + L-Glutamyl-tRNA(Glu) + Diphosphate | cytosol | - | AAFPMBHG_02084 | -
5-Methylcytosine aminohydrolase | 5-Methylcytosine + H2O + H+ → Ammonium + Thymine | cytosol | 3.5.4.1 | AAFPMBHG_04310 | -

Genes: AAFPMBHG_04105, AAFPMBHG_00539, AAFPMBHG_02084, AAFPMBHG_04310